Pyruvate metabolism in Arabidopsis thaliana
Subsystem of Model Exported from COBRA Toolbox (emilpaulitz/PCM), a genome-scale metabolic model of Arabidopsis thaliana. It holds 18 reactions and 17 genes.

reaction | equation | compartment | EC | gene rule | PMID
R00216: (S)-Malate:NADP+ oxidoreductase(oxaloacetate-decarboxylating) | NADP+ + Malate -> NADPH + CO2, carbon dioxide + Pyruvate | chloroplast | 1.1.1.40 | HHK36_014198 or HHK36_025595 | -
R00006: pyruvate:pyruvate acetaldehydetransferase (decarboxylating); | 2 Pyruvate + H+, proton -> CO2, carbon dioxide + 2-Acetolactate | chloroplast | 2.2.1.6 | HHK36_007581 or HHK36_015839 or lcl_JABCRI010000004.1_prot_KAF8408429.1_1642 or lcl_JABCRI010000010.1_prot_KAF8399967.1_1336 | -
R00199: ATP:pyruvate,water phosphotransferase | H2O, water + Adenosine 5-triphosphate + Pyruvate -> Orthophosphate + Adenosine 5-monophosphate + Phosphoenolpyruvate + 2 H+, proton | chloroplast | 2.7.9.2 | GRMZM2G412611_T01.CDS | -
R00236: acetyl adenylate:CoA acetyltransferase | CoA + Acetyl adenylate <-> Adenosine 5-monophosphate + [FA0705] CoA 2:0 [Acetyl coenzyme A] + 2 H+, proton | chloroplast | 6.2.1.1 | lcl_JABCRI010000018.1_prot_KAF8390793.1_1267 | -
R01213: acetyl-CoA:3-methyl-2-oxobutanoate C-acetyltransferase (thioester-hydrolysing, carboxymethyl-forming); | H2O, water + [FA0705] CoA 2:0 [Acetyl coenzyme A] + 3-Methyl-2-oxobutanoate -> CoA + H+, proton + alpha-Isopropylmalate | chloroplast | 2.3.3.13 | HHK36_013209 | -
R00316: ATP:acetate adenylyltransferase | Adenosine 5-triphosphate + Acetate + 2 H+, proton <-> Diphosphate, Pyrophosphate + Acetyl adenylate | chloroplast | 6.2.1.1 | lcl_JABCRI010000018.1_prot_KAF8390793.1_1267 | -
R00343: (S)-malate:NADP+ oxidoreductase | NADP+ + Malate <-> NADPH + Oxaloacetate + H+, proton | chloroplast | 1.1.1.82 | lcl_JABCRI010000012.1_prot_KAF8396510.1_558 | -
R00345: phosphate:oxaloacetate carboxy-lyase (adding phosphate;phosphoenolpyruvate-forming) | Orthophosphate + Oxaloacetate + H+, proton -> H2O, water + CO2, carbon dioxide + Phosphoenolpyruvate | chloroplast | 4.1.1.31 | - | -
R00710: acetaldehyde:NAD+ oxidoreductase | H2O, water + NAD+ + Acetaldehyde -> NADH + Acetate + 2 H+, proton | chloroplast | 1.2.1.3, 1.2.1.5 | ALDH3I1 [At4g34240] | -
R02530: (R)-S-Lactoylglutathione methylglyoxal-lyase (isomerizing) | (R)-S-Lactoylglutathione <-> Glutathione + H+, proton + Methylglyoxal | chloroplast | 4.4.1.5 | AT1G67280 [At1g67280] | -
R00228: acetaldehyde:NAD+ oxidoreductase (CoA-acetylating) | NAD+ + CoA + Acetaldehyde <-> NADH + [FA0705] CoA 2:0 [Acetyl coenzyme A] + H+, proton | chloroplast | 1.2.1.10 | - | -
R00203: pyruvaldehyde:NAD+ oxidoreductase; | H2O, water + NAD+ + Methylglyoxal -> NADH + Pyruvate + 2 H+, proton | chloroplast | 1.2.1.22, 1.2.1.23 | GRMZM2G060800_T02.CDS or GRMZM2G060800_T01.CDS | -
R00344: pyruvate:carbon-dioxide ligase (ADP-forming) | Adenosine 5-triphosphate + Pyruvate + Bicarbonate -> Adenosine 5-diphosphate + Orthophosphate + Oxaloacetate + H+, proton | chloroplast | 6.4.1.1 | Potri.010G183200 or Potri.008G074100 | -
R00205: 2-oxopropanal:NADP+ oxidoreductase | H2O, water + NADP+ + Methylglyoxal -> NADPH + Pyruvate + 2 H+, proton | chloroplast | 1.2.1.49 | GRMZM2G060800_T02.CDS or GRMZM2G060800_T01.CDS | -
R00711: acetaldehyde:NADP+ oxidoreductase | H2O, water + NADP+ + Acetaldehyde -> NADPH + Acetate + 2 H+, proton | chloroplast | 1.2.1.4, 1.2.1.5 | - | -
R01082: (S)-malate hydro-lyase (fumarate-forming) | Malate <-> H2O, water + Fumarate | chloroplast | 4.2.1.2 | A0A178U603 | -
R02164: succinate:quinone oxidoreductase | Quinone + Succinate -> 2 H+, proton + Fumarate + Hydroquinone | chloroplast | 1.3.5.1 | - | -
R00214: (S)-malate:NAD+ oxidoreductase (decarboxylating) | NAD+ + Malate -> NADH + CO2, carbon dioxide + Pyruvate | chloroplast | 1.1.1.38, 1.1.1.39 | - | -

Genes: HHK36_007581, HHK36_015839, lcl_JABCRI010000004.1_prot_KAF8408429.1_1642, lcl_JABCRI010000010.1_prot_KAF8399967.1_1336, HHK36_014198, HHK36_025595, lcl_JABCRI010000018.1_prot_KAF8390793.1_1267, lcl_JABCRI010000012.1_prot_KAF8396510.1_558, HHK36_013209, ALDH3I1, AT1G67280, A0A178U603, GRMZM2G060800_T02.CDS, GRMZM2G060800_T01.CDS, GRMZM2G412611_T01.CDS, Potri.010G183200, Potri.008G074100